KBase model GCF_000940995.1: Cofactor and Prosthetic Group Biosynthesis
Organism: Photobacterium gaetbulicola Gung47
7 reactions and 7 genes.
The model file names no subsystems; reactions are grouped by the subsystem or pathway that their identifiers have in BiGG, VMH, KEGG or MetaCyc, so a group may be only a fragment of its pathway.

1. Biotin synthase (rxn08180_c0), EC 2.8.1.6
   S-Adenosyl-L-methionine + S + Dethiobiotin → L-Methionine + H+ + BIOT + 5'-Deoxyadenosine  (cytosol)
   Genes: H744_RS16420

2. Biotin sulfoxide reductase (rxn08178_c0)
   NADH + H+ + d-biotin d-sulfoxide ⇌ H2O + NAD + BIOT  (cytosol)
   Genes: H744_RS02595

3. 2C-methyl-D-erythritol 2,4 cyclodiphosphate dehydratase (rxn05293_c0)
   NADH + H+ + 2-C-methyl-D-erythritol2-4-cyclodiphosphate → H2O + NAD + 1-Hydroxy-2-methyl-2-butenyl 4-diphosphate  (cytosol)
   Genes: H744_RS24255

4. protoporphyrinogen oxidase (anaerobic) (rxn09180_c0), EC 1.3.3.4
   3 Fumarate + ProtoporphyrinogenIX ⇌ 3 Succinate + Protoporphyrin  (cytosol)
   Genes: H744_RS10410

5. S-adenosylmethione:2-demethylmenaquinone methyltransferase (rxn10094_c0)
   S-Adenosyl-L-methionine + 2-Demethylmenaquinone 8 → S-Adenosyl-homocysteine + H+ + Menaquinone 8  (cytosol)
   Genes: H744_RS03555

6. thiazole phosphate synthesis (rxn09310_c0)
   ATP + L-Tyrosine + L-Cysteine + 1-deoxy-D-xylulose5-phosphate → H2O + CO2 + PPi + AMP + L-Alanine + 2 H+ + 4-Methyl-5--2-phosphoethyl-thiazole + 4-Hydroxy-benzylalcohol  (cytosol)
   Genes: H744_RS10485 and H744_RS10475

7. 4-amino-2-methyl-5-phosphomethylpyrimidine synthetase (rxn08131_c0)
   H2O + NAD + AIR → NADH + 2 Formate + 4 H+ + 4-Amino-5-phosphomethyl-2-methylpyrimidine  (cytosol)

Genes: H744_RS16420, H744_RS24255, H744_RS10410, H744_RS03555, H744_RS10485, H744_RS10475, H744_RS02595